KBase model GCF_000046705.1: Glycolysis / Gluconeogenesis
Organism: Bartonella henselae str. Houston-1
16 reactions and 16 genes.
The model file names no subsystems; reactions are grouped by the subsystem or pathway that their identifiers have in BiGG, VMH, KEGG or MetaCyc, so a group may be only a fragment of its pathway.

1. D-Glyceraldehyde-3-phosphate:NAD+ oxidoreductase(phosphorylating), EC 1.2.1.12, 1.2.1.59
   NAD + Phosphate + Glyceraldehyde3-phosphate <=> NADH + H+ + 1,3-Bisphospho-D-glycerate  (cytosol)
   Genes: BH_RS07540

2. ATP:3-phospho-D-glycerate 1-phosphotransferase, EC 2.7.2.3
   ATP + 3-Phosphoglycerate <=> ADP + 1,3-Bisphospho-D-glycerate  (cytosol)
   Genes: BH_RS07535

3. (S)-Lactate:NAD+ oxidoreductase, EC 1.1.1.27
   NAD + L-Lactate <=> NADH + Pyruvate + H+  (cytosol)
   Genes: BH_RS01355

4. ATP:pyruvate 2-O-phosphotransferase, EC 2.7.1.40
   ATP + Pyruvate <=> ADP + Phosphoenolpyruvate + H+  (cytosol)
   Genes: BH_RS07565

5. 2-phospho-D-glycerate hydro-lyase (phosphoenolpyruvate-forming), EC 4.2.1.11
   2-Phospho-D-glycerate <=> H2O + Phosphoenolpyruvate  (cytosol)
   Genes: BH_RS02825

6. pyruvate:thiamin diphosphate acetaldehydetransferase (decarboxylating), EC 1.2.4.1, 2.2.1.6, 4.1.1.1
   Pyruvate + TPP + H+ => CO2 + 2-Hydroxyethyl-ThPP  (cytosol)
   Genes: BH_RS05305 or (BH_RS02845 and BH_RS02850)

7. 2-(alpha-Hydroxyethyl)thiamine diphosphate:lipoamide, EC 1.2.4.1
   Lipoamide + 2-Hydroxyethyl-ThPP <=> TPP + S-Acetyldihydrolipoamide  (cytosol)
   Genes: BH_RS02845 and BH_RS02850

8. acetyl-CoA:enzyme N6-(dihydrolipoyl)lysine S-acetyltransferase, EC 2.3.1.12
   Acetyl-CoA + Dihydrolipoamide <=> CoA + S-Acetyldihydrolipoamide  (cytosol)
   Genes: BH_RS02855

9. D-glyceraldehyde-3-phosphate aldose-ketose-isomerase, EC 5.3.1.1
   Glyceraldehyde3-phosphate <=> Glycerone-phosphate  (cytosol)
   Genes: BH_RS02805

10. 2-Phospho-D-glycerate 2,3-phosphomutase, EC 5.4.2.1, 5.4.2.11, 5.4.2.12
   2-Phospho-D-glycerate <=> 3-Phosphoglycerate  (cytosol)
   Genes: BH_RS06035

11. Ethanol:NAD+ oxidoreductase, EC 1.1.1.1, 1.1.1.71
   NAD + Ethanol <=> NADH + H+ + Acetaldehyde  (cytosol)
   Genes: BH_RS03650

12. Acetaldehyde:NAD+ oxidoreductase, EC 1.2.1.3, 1.2.1.5
   H2O + NAD + Acetaldehyde => NADH + Acetate + 2 H+  (cytosol)
   Genes: BH_RS01865

13. Acetate:CoA ligase (AMP-forming), EC 6.2.1.1
   ATP + CoA + Acetate <=> PPi + AMP + Acetyl-CoA + H+  (cytosol)
   Genes: BH_RS07755

14. alpha-D-Glucose 1-phosphate 1,6-phosphomutase, EC 5.4.2.2, 5.4.2.5
   Glucose-1-phosphate <=> D-glucose-6-phosphate  (cytosol)
   Genes: BH_RS06630

15. alpha-D-Glucose 6-phosphate ketol-isomerase, EC 5.1.3.15, 5.3.1.9
   D-glucose-6-phosphate <=> beta-D-Glucose 6-phosphate  (cytosol)
   Genes: BH_RS00665

16. beta-D-Glucose 6-phosphate ketol-isomerase, EC 5.3.1.9
   beta-D-Glucose 6-phosphate <=> D-fructose-6-phosphate  (cytosol)
   Genes: BH_RS00665